Lactobacillus crispatus 125-2-CHN (Tjmoutinho/Lactobacillus): Valine, leucine and isoleucine degradation
Organism: Lactobacillus crispatus
3 reactions and 1 gene.
The model file names no subsystems; reactions are grouped by the subsystem or pathway that their identifiers have in BiGG, VMH, KEGG or MetaCyc, so a group may be only a fragment of its pathway.

1. acetyl-CoA:propanoyl-CoA 2-C-acetyltransferase (rxn00676_c), EC 2.3.1.16, 2.3.1.9
   Acetyl-CoA + Propionyl-CoA <=> CoA + 2-Methylacetoacetyl-CoA  (cytosol)
   Genes: 575595_._3_._peg_._1940

2. L-Isoleucine:2-oxoglutarate aminotransferase (rxn01575_c), EC 2.6.1.42
   2-Oxoglutarate + L-Isoleucine => L-Glutamate + 3MOP  (cytosol)

3. L-Leucine:2-oxoglutarate aminotransferase (rxn00806_c), EC 2.6.1.42, 2.6.1.6, 2.6.1.67
   2-Oxoglutarate + L-Leucine => L-Glutamate + 4MOP  (cytosol)